One subsystem of ThominisUnknown (maureencarey/paradigm), a genome-scale metabolic model of an organism or community that the file does not name: 3 reactions and 2 genes.
The model file names no subsystems; reactions are grouped by the subsystem or pathway that their identifiers have in BiGG, VMH, KEGG or MetaCyc, so a group may be only a fragment of its pathway.

1. Mannose 1 phosphate guanylyltransferase, EC 2.7.7.13
   GTP + H+ + D-Mannose 1-phosphate -> GDP-D-mannose + Diphosphate  (cytosol)
   Genes: THOM_3149-t26_1-p1

2. D sorbitol reductase, EC 1.1.1.21
   D-Glucose + H+ + NADPH -> NADP+ + D-Sorbitol  (cytosol)
   Genes: THOM_0395-t26_1-p1

3. D Fructose 1 phosphate D glyceraldehyde 3 phosphate lyase, EC 4.1.2.13
   D-Fructose 1-phosphate -> Dihydroxyacetone phosphate + D-Glyceraldehyde  (cytosol)

Subsystem: Fructose and mannose metabolism